One subsystem of PlantCoreMetabolism v2.0.0 (cropsinsilico/tissue-specific-FBA-models), a genome-scale metabolic model of an organism or community that the file does not name: 5 reactions.

1. AIRCARBOXY-RXN:Phosphoribosylaminoimidazole carboxylase, EC 4.1.1.21
   H2CO3 + 0.46 5-PHOSPHORIBOSYL-5-AMINOIMIDAZOLE + 0.54 5-PHOSPHORIBOSYL-5-AMINOIMIDAZOLE -> H2O + 0.88 PHOSPHORIBOSYL-CARBOXY-AMINOIMIDAZOLE + 0.34 H+ + 0.12 aPHOSPHORIBOSYL-CARBOXY-AMINOIMIDAZOLE  (plastid)

2. SAICARSYN-RXN:Phosphoribosylaminoimidazole-succinocarboxamide synthetase, EC 6.3.2.6
   0.1 aATP + L-ASPARTATE + 0.88 PHOSPHORIBOSYL-CARBOXY-AMINOIMIDAZOLE + 0.9 ATP + 0.12 aPHOSPHORIBOSYL-CARBOXY-AMINOIMIDAZOLE -> P-RIBOSYL-4-SUCCCARB-AMINOIMIDAZOLE + 0.2 aADP + Pi + 0.8 ADP + 1.02 H+  (plastid)

3. AICARSYN-RXN:Adenylosuccinate lyase, EC 4.3.2.2
   P-RIBOSYL-4-SUCCCARB-AMINOIMIDAZOLE -> Fumarate + AICAR  (plastid)

4. AICARTRANSFORM-RXN:Phosphoribosylaminoimidazolecarboxamide formyltransferase, EC 2.1.2.3
   10-FORMYL-THF + AICAR -> Tetrahydrofolate + PHOSPHORIBOSYL-FORMAMIDO-CARBOXAMIDE  (plastid)

5. IMPCYCLOHYDROLASE-RXN:NIL, EC 3.5.4.10
   PHOSPHORIBOSYL-FORMAMIDO-CARBOXAMIDE -> H2O + IMP  (plastid)

Subsystem: inosine-5'-phosphatebiosynthesisII